One subsystem of Saccharomyces cerevisiae S288C_GCF_000146045.2.seed (wupeng1998/PEAR), a genome-scale metabolic model of Saccharomyces cerevisiae S288C: 7 reactions and 3 genes.
The model file names no subsystems; reactions are grouped by the subsystem or pathway that their identifiers have in BiGG, VMH, KEGG or MetaCyc, so a group may be only a fragment of its pathway.

1. Hexanoyl-CoA:acetyl-CoA C-acyltransferase, EC 2.3.1.16
   Acetyl-CoA + Hexanoyl-CoA <=> CoA + 3-Oxooctanoyl-CoA  (cytosol)
   Genes: NP_012106.1

2. Octanoyl-CoA:acetyl-CoA C-acyltransferase, EC 2.3.1.16
   Acetyl-CoA + Octanoyl-CoA <=> CoA + 3-Oxodecanoyl-CoA  (cytosol)
   Genes: NP_012106.1 or NP_012106.1

3. myristoyl-CoA:acetylCoA C-myristoyltransferase, EC 2.3.1.155, 2.3.1.16
   Acetyl-CoA + Myristoyl-CoA <=> CoA + 3-Oxopalmitoyl-CoA  (cytosol)
   Genes: NP_012106.1

4. Decanoyl-CoA:acetyl-CoA C-acyltransferase, EC 2.3.1.16
   Acetyl-CoA + Decanoyl-CoA <=> CoA + 3-Oxododecanoyl-CoA  (cytosol)
   Genes: NP_012106.1 or NP_012106.1

5. Palmitoyl-CoA hydrolase, EC 3.1.2.2, 3.1.2.22
   H2O + Palmitoyl-CoA => CoA + H+ + Palmitate  (cytosol)
   Genes: NP_012553.3

6. butanoyl-CoA:acetyl-CoA C-butanoyltransferase, EC 2.3.1.16, 2.3.1.9
   Acetyl-CoA + Butyryl-CoA <=> CoA + 3-Oxohexanoyl-CoA  (cytosol)
   Genes: NP_012106.1 or NP_012106.1 or NP_015297.1

7. Lauroyl-CoA:acetyl-CoA C-acyltransferase, EC 2.3.1.16
   Acetyl-CoA + Lauroyl-CoA <=> CoA + 3-Oxotetradecanoyl-CoA  (cytosol)
   Genes: NP_012106.1 or NP_012106.1

Subsystem: Fatty acid elongation